filtered-Reactions.tbl (DriesClose/Validation-PaRMMoSaHN): inosine-5'-phosphate biosynthesis III
Organism: an organism or community that the file does not name
8 reactions and 5 genes.

reaction | equation | compartment | EC | gene rule | PMID
rxn00800_c0: N6-(1,2-dicarboxyethyl)AMP AMP-lyase (fumarate-forming) | Adenylosuccinate <-> AMP + Fumarate | cytosol | 4.3.2.2 | EABAIN_08855 | -
rxn03136_c0: 1-(5'-Phosphoribosyl)-5-amino-4-(N-succinocarboxamide)-imidazole AMP-lyase | SAICAR <-> H+ + Fumarate + AICAR | cytosol | 4.3.2.2 | EABAIN_08855 | -
rxn00832_c0: IMP 1,2-hydrolase (decyclizing) | H2O + IMP <-> FAICAR | cytosol | 3.5.4.10 | EABAIN_07835 | -
rxn05114_c0: 5-amino-1-(5-phospho-D-ribosyl)imidazole:carbon-dioxide ligase (ADP-forming) | ATP + H2CO3 + AIR -> Phosphate + H+ + ADP + 5-phosphoribosyl-5-carboxyaminoimidazole | cytosol | 6.3.4.18 | EABAIN_07805 | -
rxn05115_c0: 5-carboxyamino-1-(5-phospho-D-ribosyl)imidazole carboxymutase | 5-phosphoribosyl-5-carboxyaminoimidazole <-> 5'-Phosphoribosyl-4-carboxy-5-aminoimidazole | cytosol | 5.4.99.18 | EABAIN_07810 | -
rxn03147_c0: 1-(5-Phosphoribosyl)-5-amino-4-carboxyimidazole:L-aspartate ligase (ADP-forming) | ATP + L-Aspartate + 5'-Phosphoribosyl-4-carboxy-5-aminoimidazole -> Phosphate + H+ + ADP + SAICAR | cytosol | 6.3.2.6 | EABAIN_07915 | -
rxn05229_c0: NCAIR synthetase and NCAIR mutase | ATP + H2CO3 + AIR -> Phosphate + H+ + ADP + 5'-Phosphoribosyl-4-carboxy-5-aminoimidazole | cytosol | 6.3.4.18 | EABAIN_07805 | -
rxn10053_c0: phosphoribosylaminoimidazole carboxylase (ATP-dependent) | H2O + CO2 + ATP + AIR -> Phosphate + 2 H+ + ADP + 5'-Phosphoribosyl-4-carboxy-5-aminoimidazole | cytosol | 6.3.4.18 | EABAIN_07805 | -

Genes: EABAIN_08855, EABAIN_07835, EABAIN_07915, EABAIN_07805, EABAIN_07810